One subsystem of Path2Models BMID000000142431, a genome-scale metabolic model of Mycoplasma gallisepticum NC95_13295-2-2P: 2 reactions and 2 genes.
The model assigns no subsystems; reactions are grouped by the KEGG pathway of their KEGG reaction, so a group may be only a fragment of its pathway. Arrows are two-way because the pipeline did not curate directions.

1. acetyl-CoA:phosphate acetyltransferase, EC 2.3.1.8
   CoA + acetyl phosphate(2-) ⇌ acetyl-CoA(4-) + phosphate  (intracellular)
   Genes: HFMG95NCA_4795

2. ATP:acetate phosphotransferase, EC 2.7.2.1, 2.7.2.15
   acetyl phosphate(2-) + ADP ⇌ acetate + ATP  (intracellular)
   Genes: HFMG95NCA_3633

Subsystem: Taurine and hypotaurine metabolism